Sulfur metabolism in Vibrio cholerae O1 biovar El Tor str N16961
Subsystem of AGORA2 Vibrio cholerae O1 biovar El Tor str N16961, a genome-scale metabolic model of Vibrio cholerae O1 biovar El Tor str N16961, version 2.01. It holds 5 reactions and 7 genes.

- ATP + GTP + H2O + sulfate -> 5-adenylyl sulfate(2-) + GDP + phosphate + Diphosphate in the cytosol. Sulfate adenyltransferase (EC 2.7.7.4), encoded by VC2559 and VC2560.
- 3 H2O + Hydrogen sulfide + 3 NADP+ <-> 5 H+ + 3 NADPH + Sulfite in the cytosol. sulfite reductase (NADPH2) (EC 1.8.2.2), encoded by VC0385 and VC0384.
- hydrogen cyanide + thiosulfate(2-) <-> H+ + Sulfite + thiocyanate in the cytosol. Thiosulfate Sulfurtransferase (EC 2.8.1.1), encoded by VC0100.
- H2O + Phosphoadenosine phosphosulfate + Reduced thioredoxin -> AMP + 2 H+ + phosphate + Sulfite + Oxidized thioredoxin in the cytosol. AMP,sulfite:thioredoxin-disulfide oxidoreductase(adenosine-5-phosphosulfate-forming) (EC 1.8.4.10), encoded by VC0386 and unknown gene.
- H+ + NADPH + Oxidized thioredoxin <-> NADP+ + Reduced thioredoxin in the cytosol. Thioredoxin reductase (EC 1.8.1.9), encoded by VC1182.